Organism: Escherichia coli
Category: Metabolite Pathway / Metabolic

## Description
Phospholipids are membrane components in E. coli. The major phospholipids of E. coli are phosphatidylethanolamine, phosphatidylglycerol, and cardiolipin. All phospholipids contain sn-glycerol-3-phosphate esterified with fatty acids at the sn-1 and sn-2 positions. The reaction starts from a glycerone phosphate (dihydroxyacetone phosphate) produced in glycolysis. The glycerone phosphate is transformed into an sn-glycerol 3-phosphate (glycerol 3 phosphate) by NADPH-driven glycerol-3-phosphate dehydrogenase. sn-Glycerol 3-phosphate is transformed to a 1-acyl-sn-glycerol 3-phosphate (lysophosphatidic acid). This can be achieved by an sn-glycerol-3-phosphate acyltransferase that interacts either with a long-chain acyl-CoA or with an acyl-[acp]. The 1-acyl-sn-glycerol 3-phosphate is transformed into a 1,2-diacyl-sn-glycerol 3-phosphate (phosphatidic acid) through a 1-acylglycerol-3-phosphate O-acyltransferase. This compound is then converted into a CPD-diacylglycerol through a CTP phosphatidate cytididyltransferase. CPD-diacylglycerol can be transformed either into an L-1-phosphatidylserine or an L-1-phosphatidylglycerol-phosphate through a phosphatidylserine synthase or a phosphatidylglycerophosphate synthase, respectively. The L-1-phosphatidylserine transforms into L-1-phosphatidylethanolamine through a phosphatidylserine decarboxylase. On the other hand, L-1-phosphatidylglycerol-phosphate gets transformed into an L-1-phosphatidyl-glycerol through a phosphatidylglycerophosphatase. These 2 products combine to produce a cardiolipin and an ethanolamine. The L-1 phosphatidyl-glycerol can also interact with cardiolipin synthase resulting in a glycerol and a cardiolipin.

## Reactions and transport
1. Dihydroxyacetone phosphate + Hydrogen Ion + NADPH => NADP + Glycerol 3-phosphate; catalysed by glycerol-3-phosphate dehydrogenase (aerobic) (gpsA); EC 1.1.1.94
2. Acyl carrier protein (acpP) + Glycerol 3-phosphate => Acyl carrier protein (acpP) + LPA(18:1(9Z)/0:0); catalysed by Glycerol-3-phosphate acyltransferase (plsB)
3. LPA(18:1(9Z)/0:0) + Stearoyl-CoA => Coenzyme A + DG(19:1(9Z)/18:1(9Z)/0:0); catalysed by 1-acyl-sn-glycerol-3-phosphate acyltransferase (plsC)
4. Cytidine triphosphate + Hydrogen Ion + DG(19:1(9Z)/18:1(9Z)/0:0) => CDP-DG(19:1(9Z)/18:1(9Z)) + Pyrophosphate; catalysed by Phosphatidate cytidylyltransferase (cdsA)
5. CDP-DG(19:1(9Z)/18:1(9Z)) + Glycerol 3-phosphate => Cytidine monophosphate + Hydrogen Ion + PGP(18:1(9Z)/18:1(9Z)); catalysed by CDP-diacylglycerol--glycerol-3-phosphate 3-phosphatidyltransferase (pgsA)
6. CDP-DG(19:1(9Z)/18:1(9Z)) + L-Serine => Cytidine monophosphate + Hydrogen Ion + PS(19:iso/18:1(9Z)); catalysed by CDP-diacylglycerol--serine O-phosphatidyltransferase (pssA)
7. Acyl carrier protein (acpP) + LPA(18:1(9Z)/0:0) => Acyl carrier protein (acpP) + DG(19:1(9Z)/18:1(9Z)/0:0); catalysed by 1-acyl-sn-glycerol-3-phosphate acyltransferase (plsC)
8. Octadecenoyl-CoA (N-C18:1CoA) + Glycerol 3-phosphate => Coenzyme A + LPA(18:1(9Z)/0:0); catalysed by Glycerol-3-phosphate acyltransferase (plsB)
9. Water + PGP(16:0/16:0) => PG(15:0/16:1) + Phosphate; catalysed by phosphatidylglycerophosphatase (pgpB, pgpA)
10. Hydrogen Ion + PS(17:0/17:0) => PE(17:0cycw7c/17:0cycw7c) + Carbon dioxide; catalysed by Phosphatidylserine decarboxylase proenzyme (psd)
11. PG(15:0/16:1) + PE(17:0cycw7c/17:0cycw7c) => Ethanolamine + CL(16:1(9Z)/15:0cyclo/17:0cycw7c/17:0cycw7c); catalysed by cardiolipin synthase c (clsC)

## Linked pathways
glycolysis and pyruvate dehydrogenase (SMP00807)

## Proteins
1-acyl-sn-glycerol-3-phosphate acyltransferase (plsC, P26647); Glycerol-3-phosphate dehydrogenase [NAD(P)+] (gpsA, P0A6S7); Phosphatidylglycerophosphatase A (pgpA, P18200); CDP-diacylglycerol--serine O-phosphatidyltransferase (pssA, P23830); Acyl carrier protein (acpP, P0A6A8); Glycerol-3-phosphate acyltransferase (plsB, P0A7A7); CDP-diacylglycerol--glycerol-3-phosphate 3-phosphatidyltransferase (pgsA, P0ABF8); cardiolipin synthase c (clsC, P75919); Phosphatidate cytidylyltransferase (cdsA, P0ABG1); Phosphatidylserine decarboxylase proenzyme (psd, P0A8K1); Phosphatidylglycerophosphatase B (pgpB, P0A924)

## Metabolites
CDP-DG(19:1(9Z)/18:1(9Z)); CL(16:1(9Z)/15:0cyclo/17:0cycw7c/17:0cycw7c); Carbon dioxide; Coenzyme A; Cytidine monophosphate; Cytidine triphosphate; DG(19:1(9Z)/18:1(9Z)/0:0); Dihydroxyacetone phosphate; Ethanolamine; Glycerol 3-phosphate; Hydrogen Ion; L-Serine; LPA(18:1(9Z)/0:0); NADP; NADPH; Octadecenoyl-CoA (N-C18:1CoA); PE(17:0cycw7c/17:0cycw7c); PG(15:0/16:1); PGP(16:0/16:0); PGP(18:1(9Z)/18:1(9Z)); PS(17:0/17:0); PS(19:iso/18:1(9Z)); Phosphate; Pyrophosphate; Stearoyl-CoA; Water

## References
PMID 26443744, PMID 8041620, PMID 9278503, PMID 16738553, PMID 10074094, PMID 6251087, PMID 6997313, PMID 1557036, PMID 2995358, PMID 2002065, PMID 9205837, PMID 3042771, PMID 7610040, PMID 3003065, PMID 8195097, PMID 9097040, PMID 2846511, PMID 8940025

Pathway: Phospholipid Biosynthesis CL(16:1(9Z)/15:0cycw5/17:0cycw7/17:0cycw7) (SMP0001474, PW001459)